AGORA2 Acinetobacter baumannii OIFC143: Heme synthesis
Organism: Acinetobacter baumannii OIFC143
9 reactions and 8 genes.

1. Ferrochelatase, Cytosol (FCLTc)
   Fe2+ + Protoporphyrin → 2 H+ + Protoheme  (cytosol)
   Genes: ACIN5143_RS24030

2. Heme O synthase (HEMEOS), EC 2.5.1.-
   Farnesyl diphosphate + H2O + Protoheme → Heme O + Diphosphate  (cytosol)
   Genes: ACIN5143_RS20485

3. glutamate-1-semialdehyde aminotransferase (G1SAT), EC 5.4.3.8
   L-Glutamate 1-semialdehyde ⇌ 5-Amino-4-oxopentanoate  (cytosol)
   Genes: ACIN5143_RS18500

4. Porphobilinogen Synthase (PPBNGS), EC 4.2.1.24
   2 5-Amino-4-oxopentanoate → 2 H2O + H+ + Porphobilinogen  (cytosol)
   Genes: ACIN5143_RS06930

5. Hydroxymethylbilane Synthase (HMBS), EC 2.5.1.61, 4.3.1.8
   H2O + 4 Porphobilinogen → Hydroxymethylbilane + 4 Ammonium  (cytosol)
   Genes: ACIN5143_RS23435

6. Uroporphyrinogen-Iii Synthase (UPP3S), EC 4.2.1.75
   Hydroxymethylbilane → H2O + Uroporphyrinogen III  (cytosol)
   Genes: ACIN5143_RS23440

7. Uroporphyrinogen Decarboxylase (Uroporphyrinogen Iii) (UPPDC1), EC 4.1.1.37
   4 H+ + Uroporphyrinogen III → 4 CO2 + Coproporphyrinogen III  (cytosol)
   Genes: ACIN5143_RS18890

8. Coproporphyrinogen Oxidase (O2 Required) (CPPPGO), EC 1.3.3.3
   Coproporphyrinogen III + 2 H+ + O2 → 2 CO2 + 2 H2O + Protoporphyrinogen IX  (cytosol)
   Genes: ACIN5143_RS15630

9. uroporphyrinogen decarboxylase (uroporphyrinogen I) (UPPDC2b), EC 4.1.1.37
   UroporphyrinogenI + 4 H+ → 4 CO2 + Coproporphyrinogen I  (cytosol)
   Genes: ACIN5143_RS18890